Cardiolipin Biosynthesis CL(a-13:0/i-14:0/a-17:0/i-20:0)[rac] (PW523783)

Organism: Mus musculus
Category: Metabolic
Propagated by homology from PW397928

Summary
Cardiolipin (CL) is an important component of the inner mitochondrial membrane where it constitutes about 20% of the total lipid composition. It is essential for the optimal function of numerous enzymes that are involved in mitochondrial energy metabolism (Wikipedia). Cardiolipin biosynthesis occurs mainly in the mitochondria, but there also exists an alternative synthesis route for CDP-diacylglycerol that takes place in the endoplasmic reticulum. This second route may supplement this pathway. All membrane-localized enzymes are coloured dark green in the image. First, dihydroxyacetone phosphate (or glycerone phosphate) from glycolysis is used by the cytosolic enzyme glycerol-3-phosphate dehydrogenase [NAD(+)] to synthesize sn-glycerol 3-phosphate. Second, the mitochondrial outer membrane enzyme glycerol-3-phosphate acyltransferase esterifies an acyl-group to the sn-1 position of sn-glycerol 3-phosphate to form 1-acyl-sn-glycerol 3-phosphate (lysophosphatidic acid or LPA). Third, the enzyme 1-acyl-sn-glycerol-3-phosphate acyltransferase converts LPA into phosphatidic acid (PA or 1,2-diacyl-sn-glycerol 3-phosphate) by esterifying an acyl-group to the sn-2 position of the glycerol backbone. PA is then transferred to the inner mitochondrial membrane to continue cardiolipin synthesis. Fourth, magnesium-dependent phosphatidate cytidylyltransferase catalyzes the conversion of PA into CDP-diacylglycerol. Fifth, CDP-diacylglycerol--glycerol-3-phosphate 3-phosphatidyltransferase synthesizes phosphatidylglycerophosphate (PGP). Sixth, phosphatidylglycerophosphatase and protein-tyrosine phosphatase dephosphorylates PGP to form phosphatidylglycerol (PG). Last, cardiolipin synthase catalyzes the synthesis of cardiolipin by transferring a phosphatidyl group from a second CDP-diacylglycerol to PG. It requires a divalent metal cation cofactor.

Reactions among these elements
1. Dihydroxyacetone phosphate + NADH => Glycerol 3-phosphate + NAD; enzyme: Glycerol-3-phosphate dehydrogenase [NAD(+)], cytoplasmic (Gpd1)
2. Anteisotridecanoyl-CoA + Glycerol 3-phosphate => Coenzyme A + LysoPA(a-13:0/0:0); enzyme: Glycerol-3-phosphate acyltransferase
3. LysoPA(a-13:0/0:0) + Isotetradecanoyl-CoA => PA(a-13:0/i-14:0) + Coenzyme A; enzyme: 1-Acyl-sn-glycerol-3-phosphate acyltransferase epsilon
4. Cytidine triphosphate + PA(a-13:0/i-14:0) => Pyrophosphate + CDP-DG(a-13:0/i-14:0); enzyme: Phosphatidate cytidylyltransferase 2
5. CDP-DG(a-13:0/i-14:0) + Glycerol 3-phosphate => PGP(a-13:0/i-14:0) + Cytidine monophosphate; enzyme: CDP-diacylglycerol--glycerol-3-phosphate 3-phosphatidyltransferase, mitochondrial

Proteins
Glycerol-3-phosphate dehydrogenase [NAD(+)], cytoplasmic (Gpd1, P13707); Glycerol-3-phosphate dehydrogenase [NAD(+)], cytoplasmic (Gpd1, Q5DTS5); 1-Acyl-sn-glycerol-3-phosphate acyltransferase epsilon (Agpat5, Q9D1E8); 1-acyl-sn-glycerol-3-phosphate acyltransferase epsilon (Agpat5, Q8CGN6); Phosphatidate cytidylyltransferase 2 (Cds2, Q99L43); Phosphatidate cytidylyltransferase 2 (Cds2, Q6NSU1); CDP-diacylglycerol--glycerol-3-phosphate 3-phosphatidyltransferase, mitochondrial (Pgs1, Q8BHF7); CDP-diacylglycerol--glycerol-3-phosphate 3-phosphatidyltransferase, mitochondrial (Pgs1, Q8R4R7); Phosphatidylglycerophosphatase and protein-tyrosine phosphatase 1 (Ptpmt1, Q66GT5); Phosphatidylglycerophosphatase and protein-tyrosine phosphatase 1 (Ptpmt1, Q9D622); Glycerol-3-phosphate acyltransferase; Cardiolipin synthase

Genes in the diagram
Gpam, Crls1

Metabolites
Anteisotridecanoyl-CoA; CDP-DG(a-13:0/i-14:0); CDP-DG(a-17:0/i-20:0); Coenzyme A; Cytidine monophosphate; Cytidine triphosphate; Dihydroxyacetone phosphate; Glycerol 3-phosphate; Hydrogen Ion; Isotetradecanoyl-CoA; LysoPA(a-13:0/0:0); NAD; NADH; PA(a-13:0/i-14:0); PG(16:0/16:0); PGP(a-13:0/i-14:0); Phosphate; Pyrophosphate; Water